Cardiolipin Biosynthesis CL(i-12:0/i-21:0/a-13:0/i-16:0)[rac] (SMP0483835)

Organism: Homo sapiens
Category: Metabolite Pathway / Metabolic

Reactions among these elements:
1. Dihydroxyacetone phosphate + NADH => Glycerol 3-phosphate + NAD; enzyme: Glycerol-3-phosphate dehydrogenase [NAD(+)], cytoplasmic (GPD1)
2. Isododecanoyl-CoA + Glycerol 3-phosphate => Coenzyme A + LysoPA(i-12:0/0:0); enzyme: Glycerol-3-phosphate acyltransferase (GPAM)
3. LysoPA(i-12:0/0:0) + Isoheneicosanoyl-CoA => PA(i-12:0/i-21:0) + Coenzyme A; enzyme: 1-Acyl-sn-glycerol-3-phosphate acyltransferase epsilon (AGPAT5)
4. Cytidine triphosphate + PA(i-12:0/i-21:0) => Pyrophosphate + CDP-DG(i-12:0/i-21:0); enzyme: Phosphatidate cytidylyltransferase 2 (CDS2)
5. CDP-DG(i-12:0/i-21:0) + Glycerol 3-phosphate => PGP(i-12:0/i-21:0) + Cytidine monophosphate; enzyme: CDP-diacylglycerol--glycerol-3-phosphate 3-phosphatidyltransferase, mitochondrial (PGS1)

Proteins:
Glycerol-3-phosphate dehydrogenase [NAD(+)], cytoplasmic (GPD1, P21695); 1-Acyl-sn-glycerol-3-phosphate acyltransferase epsilon (AGPAT5, Q9NUQ2); Phosphatidate cytidylyltransferase 2 (CDS2, O95674); CDP-diacylglycerol--glycerol-3-phosphate 3-phosphatidyltransferase, mitochondrial (PGS1, Q32NB8); Phosphatidylglycerophosphatase and protein-tyrosine phosphatase 1 (PTPMT1, Q8WUK0); Cardiolipin synthase (CRLS1, Q9UJA2); Glycerol-3-phosphate acyltransferase

Genes in the diagram:
GPAM

Metabolites:
CDP-DG(a-13:0/i-16:0); CDP-DG(i-12:0/i-21:0); Coenzyme A; Cytidine monophosphate; Cytidine triphosphate; Dihydroxyacetone phosphate; Glycerol 3-phosphate; Hydrogen Ion; Isododecanoyl-CoA; Isoheneicosanoyl-CoA; LysoPA(i-12:0/0:0); NAD; NADH; PA(i-12:0/i-21:0); PG(16:0/16:0); PGP(i-12:0/i-21:0); Phosphate; Pyrophosphate; Water

Description:
Cardiolipin (CL) is an important component of the inner mitochondrial membrane where it constitutes about 20% of the total lipid composition. It is essential for the optimal function of numerous enzymes that are involved in mitochondrial energy metabolism (Wikipedia). Cardiolipin biosynthesis occurs mainly in the mitochondria, but there also exists an alternative synthesis route for CDP-diacylglycerol that takes place in the endoplasmic reticulum. This second route may supplement this pathway. All membrane-localized enzymes are coloured dark green in the image. First, dihydroxyacetone phosphate (or glycerone phosphate) from glycolysis is used by the cytosolic enzyme glycerol-3-phosphate dehydrogenase [NAD(+)] to synthesize sn-glycerol 3-phosphate. Second, the mitochondrial outer membrane enzyme glycerol-3-phosphate acyltransferase esterifies an acyl-group to the sn-1 position of sn-glycerol 3-phosphate to form 1-acyl-sn-glycerol 3-phosphate (lysophosphatidic acid or LPA). Third, the enzyme 1-acyl-sn-glycerol-3-phosphate acyltransferase converts LPA into phosphatidic acid (PA or 1,2-diacyl-sn-glycerol 3-phosphate) by esterifying an acyl-group to the sn-2 position of the glycerol backbone. PA is then transferred to the inner mitochondrial membrane to continue cardiolipin synthesis. Fourth, magnesium-dependent phosphatidate cytidylyltransferase catalyzes the conversion of PA into CDP-diacylglycerol. Fifth, CDP-diacylglycerol--glycerol-3-phosphate 3-phosphatidyltransferase synthesizes phosphatidylglycerophosphate (PGP). Sixth, phosphatidylglycerophosphatase and protein-tyrosine phosphatase dephosphorylates PGP to form phosphatidylglycerol (PG). Last, cardiolipin synthase catalyzes the synthesis of cardiolipin by transferring a phosphatidyl group from a second CDP-diacylglycerol to PG. It requires a divalent metal cation cofactor.

References:
PMID 16678169, PMID 21173190, PMID 22409430, PMID 18238778, PMID 24549054, PMID 7772607, PMID 14702039, PMID 17974005